One subsystem of ecoli (jotech/gapseq), a genome-scale metabolic model of an organism or community that the file does not name: 6 reactions and 3 genes.

- Nicotinate ribonucleotide + Dimethylbenzimidazole <-> H+ + Niacin + alpha-Ribazole 5'-phosphate in the cytosol. Nicotinate-nucleotide:dimethylbenzimidazole phospho-D-ribosyltransferase (EC 2.4.2.21), encoded by NP_416495.1.
- H2O + alpha-Ribazole 5'-phosphate -> Phosphate + alpha-Ribazole in the cytosol. alpha-ribazole 5-phosphate phosphatase (EC 3.1.3.73), encoded by NP_415171.1.
- alpha-Ribazole + Adenosylcobinamide-GDP <-> H+ + GMP + Calomide in the cytosol. Adenosylcobalamin 5'-phosphate synthase (EC 2.7.8.26), encoded by NP_416496.1.
- Nicotinate ribonucleotide + 5-hydroxybenzimidazole -> H+ + Niacin + N1-(5-Phospho-alpha-D-ribosyl)-5-hydroxybenzimidazole in the cytosol. Nicotinate-nucleotide 5-hydroxybenzimidazole phosphoribosyltransferase (EC 2.4.2.21), encoded by NP_416495.1.
- Adenosylcobinamide-GDP + N1-(5-Phospho-alpha-D-ribosyl)-5-hydroxybenzimidazole -> H+ + GMP + Coalpha-[alpha-(5-hydroxybenzimidazolyl)]-Cobeta-adenosylcobamide 5'-phosphate in the cytosol. adenosylcobinamide-GDP ribazoletransferase (EC 2.7.8.26), encoded by NP_416496.1.
- H2O + Coalpha-[alpha-(5-hydroxybenzimidazolyl)]-Cobeta-adenosylcobamide 5'-phosphate -> Phosphate + Coalpha-[alpha-(5-hydroxybenzimidazolyl)]-Cobeta-adenosylcobamide in the cytosol. adenosylcobalamin/?-ribazole phosphatase (EC 3.1.3.73), encoded by NP_415171.1.

Subsystem: adeninyl adenosylcobamide biosynthesis from adenosylcobinamide-GDP